Exchange and demand reactions in an organism or community that the file does not name
Subsystem of GCF_964063355.1_Latilactobacillus_curvatus_CIRM-BIA2781_protein_gapfilled_noO2_appliedMedium (Shinzen31/models_gapfilled), a genome-scale metabolic model of an organism or community that the file does not name. It holds 74 reactions.

Boundary reactions, extracellular space, both ways: BET; Calomide; Zn2+; Putrescine; Riboflavin; fe3; K+; Mg; Cl-; Mn2+; Thiamin; Citrate; Ca2+; L-Aspartate; Ubiquinone-8; Spermidine; Cu2+; Heme; BIOT; Uracil; crotonobetaine; L-Arginine; Ornithine; Salicin; H+; Carnitine; Galactose; Co2+; CO2; Maltose; D-Mannose; Dulcose; L-Glutamine; D-Ribose; D-Glucose; CELB; Glycerol; GLUM; XAN; Arsenite; TRHL; Na+; Choline sulfate; Choline; N-Acetyl-D-glucosamine; O2; L-Malate; Butyro-betaine; L-Methionine S-oxide; L-Methionine; D-Fructose; D-Methionine; D-Mannitol; L-Lysine; Gly-Cys; H2O; L-Glutamate; Pb; LACT; Sorbitol; Sucrose; Hg2+; Enterobactin; Fe-enterochlin; Phosphate; Ursin; Cd2+; Methanol; L-methionine R-oxide; ARSENOBETAINE; Allantoin; Cytosine.
Boundary reactions, extracellular space, leaves the system: Cobinamide.
Boundary reactions, cytosol, leaves the system: Biomass.